One subsystem of 1311.983 (emmamglass/PATHGENN), a genome-scale metabolic model of Streptococcus agalactiae: 3 reactions and 9 genes.
The model file names no subsystems; reactions are grouped by the subsystem or pathway that their identifiers have in BiGG, VMH, KEGG or MetaCyc, so a group may be only a fragment of its pathway.
The model names genes by KEGG entries, such as sagm:BSA_21150. These are probably homologs, not this organism's own genes.

1. ATP:carbamate phosphotransferase, EC 2.7.2.2
   Carbamate + ATP <-> ADP + Carbamoylphosphate  (cytosol)
   Genes: sagm:BSA_21150 or haxi:HAALTHF_04080n or sak:SAK_1396 or sak:SAK_1395 or sags:SaSA20_1764 or sagm:BSA_11170 or sagm:BSA_11160

2. ethylnitronate:oxygen 2-oxidoreductase (nitrite-forming), EC 1.13.12.16
   Ethylnitronate + FMNH2 + O2 + H+ <-> Acetaldehyde + Nitrite + H2O + FMN  (cytosol)
   Genes: abut:Ami103574_14870

3. ammonium-hydroxide:NADP+ oxidoreductase, EC 1.7.1.4
   3 NADH + 4 H+ + Nitrite -> NH4OH + H2O + 3 NAD  (cytosol)
   Genes: hpk:Hprae_0884

Genes: sagm:BSA_21150, haxi:HAALTHF_04080n, sak:SAK_1396, sak:SAK_1395, sags:SaSA20_1764, sagm:BSA_11170, sagm:BSA_11160, abut:Ami103574_14870, hpk:Hprae_0884

Subsystem: Nitrogen metabolism